Mada85 (Talon-Jost/SynCom): 1D-myo-inositol hexakisphosphate biosynthesis III (Spirodela polyrrhiza)
Organism: an organism or community that the file does not name
4 reactions and 1 gene.

1. 1D-myo-inositol-3-phosphate lyase (isomerizing), EC 5.5.1.4
   D-glucose-6-phosphate ⇌ Inositol 3-phosphate  (cytosol)
   Genes: gnl_DSMZ_unitig_0_quiver_consensus_3326193_3327296
   KEGG R07324; MetaNetX MNXR101575

2. 1D-myo-inositol-3-phosphate lyase (isomerizing), EC 5.5.1.4
   6-O-phosphonato-alpha-D-glucopyranose ⇌ Inositol 3-phosphate  (cytosol)
   Genes: gnl_DSMZ_unitig_0_quiver_consensus_3326193_3327296

3. 1D-myo-inositol-3-phosphate lyase (isomerizing), EC 5.5.1.4
   beta-D-Glucose 6-phosphate ⇌ Inositol 3-phosphate  (cytosol)
   Genes: gnl_DSMZ_unitig_0_quiver_consensus_3326193_3327296

4. myo-Inositol Synthesis, EC 5.5.1.4
   H2O + D-glucose-6-phosphate → Phosphate + L-Inositol  (cytosol)
   Genes: gnl_DSMZ_unitig_0_quiver_consensus_3326193_3327296